Nwino SBML fbc format (chaplenf/microBiome-v2.1): Ubiquinone and other terpenoid-quinone biosynthesis
Organism: an organism or community that the file does not name
16 reactions and 8 genes.
The model file names no subsystems; reactions are grouped by the subsystem or pathway that their identifiers have in BiGG, VMH, KEGG or MetaCyc, so a group may be only a fragment of its pathway.

- SHCHC => H2O + Succinylbenzoate in the cytosol. O-succinylbenzoate-CoA synthase (EC 4.2.1.113), no gene assigned.
- ATP + CoA + H+ + Succinylbenzoate => PPi + AMP + Succinylbenzoyl-CoA in the cytosol. O-Succinylbenzoate:CoA ligase (AMP-forming) (EC 6.2.1.26), no gene assigned.
- H+ + Succinylbenzoyl-CoA => H2O + (5-L-Glutamyl)-L-amino acid in the cytosol. rxn05024 (EC 4.1.3.36), no gene assigned.
- H2O + (5-L-Glutamyl)-L-amino acid => CoA + H+ + 1-4-Dihydroxy-2-naphthoate in the cytosol. rxn05023 (EC 3.1.2.28), no gene assigned.
- Chorismate <=> Isochorismate in the cytosol. Chorismate hydroxymutase (EC 5.4.4.2, 5.4.99.6), no gene assigned.
- Chorismate => Pyruvate + 4-Hydroxybenzoate in the cytosol. chorismate pyruvate-lyase (4-hydroxybenzoate-forming) (EC 4.1.3.40), encoded by GAP_FILLING.
- 4-Hydroxybenzoate + Farnesylfarnesylgeraniol => PPi + 3-Octaprenyl-4-hydroxybenzoate in the cytosol. Hydroxybenzoate octaprenyltransferase (EC 2.5.1.-, 2.5.1.39), encoded by peg__SBML_DOT__2464 [peg_._2464].
- H+ + 3-Octaprenyl-4-hydroxybenzoate => CO2 + 2-Octaprenylphenol in the cytosol. Octaprenyl-hydroxybenzoate decarboxylase (EC 4.1.1.-), encoded by INITIAL_GAP_FILLING.
- NADPH + O2 + H+ + 2-Octaprenylphenol => H2O + NADP + 2-Octaprenyl-6-hydroxyphenol in the cytosol. rxn03394 (EC 1.14.13.-), encoded by peg__SBML_DOT__39 [peg_._39].
- S-Adenosyl-L-methionine + 2-Octaprenyl-6-hydroxyphenol <=> S-Adenosyl-homocysteine + H+ + 2-Octaprenyl-6-methoxyphenol in the cytosol. 2-octaprenyl-6-hydroxyphenol methylase (EC 2.1.1.222), encoded by peg__SBML_DOT__850 [peg_._850].
- S-Adenosyl-L-methionine + 2-Octaprenyl-3-methyl-5-hydroxy-6-methoxy-1,4-benzoquinone <=> S-Adenosyl-homocysteine + Ubiquinone-8 in the cytosol. 3-demethylubiquinone-9 3-o-methyltransferase (EC 2.1.1.64), encoded by peg__SBML_DOT__850 [peg_._850].
- NADPH + O2 + 2-Octaprenyl-6-methoxyphenol => H2O + NADP + H+ + 2-Octaprenyl-6-methoxy-1,4-benzoquinone in the cytosol. rxn03396 (EC 1.14.13.-), no gene assigned.
- S-Adenosyl-L-methionine + 2-Octaprenyl-6-methoxy-1,4-benzoquinone => S-Adenosyl-homocysteine + H+ + 2-Octaprenyl-3-methyl-6-methoxy-1,4-benzoquinone in the cytosol. rxn03397 (EC 2.1.1.201), encoded by peg__SBML_DOT__38 [peg_._38].
- NADPH + O2 + 2-Octaprenyl-3-methyl-6-methoxy-1,4-benzoquinone => H2O + NADP + 2-Octaprenyl-3-methyl-5-hydroxy-6-methoxy-1,4-benzoquinone in the cytosol. 2-Octaprenyl-3-methyl-6-methoxy-1,4-benzoquinone ,NADPH2:oxygen (EC 1.14.13.-), encoded by peg__SBML_DOT__1700 [peg_._1700].
- 2-Oxoglutarate + L-Tyrosine <=> L-Glutamate + p-hydroxyphenylpyruvate in the cytosol. L-Tyrosine:2-oxoglutarate aminotransferase (EC 2.6.1.1, 2.6.1.5, 2.6.1.57), encoded by peg__SBML_DOT__227 [peg_._227].
- S-Adenosyl-L-methionine + Demethylphylloquinone => S-Adenosyl-homocysteine + H+ + Vitamin K1 in the cytosol. rxn04674 (EC 2.1.1.163), encoded by peg__SBML_DOT__38 [peg_._38].